AGORA2 Klebsiella pneumoniae VAKPC254: Glutamate metabolism
Organism: Klebsiella pneumoniae VAKPC254
13 reactions and 18 genes.
Reactions are grouped by the subsystem they have in other AGORA2 strains.

1. D-Glutamate hydro-lyase (cyclizing) (GLUHL)
   D-Glutamate <-> 5-Oxo-D-proline + Water  (cytoplasm)
   Genes: HK37_RS03925

2. glutamate racemase (GLUR), EC 5.1.1.3
   D-Glutamate <-> L-glutamate  (cytoplasm)
   Genes: 1284825.3.381.peg

3. L-Alanine Transaminase (ALATA_L), EC 2.6.1.2
   2-Oxoglutarate + L-alanine <-> L-glutamate + Pyruvate  (cytoplasm)
   Genes: 1284825.3.2475.peg

4. ATP:L-glutamate 1-phosphotransferase (G1PT)
   ATP + L-glutamate + proton <-> ADP + L-Glutamyl 1-phosphate  (cytoplasm)
   Genes: WP_002916508.1 or HK37_RS07025

5. Glutamine Synthetase (GLNS), EC 6.3.1.2
   ATP + L-glutamate + Ammonium -> ADP + L-glutamine + proton + hydrogenphosphate  (cytoplasm)
   Genes: 1284825.3.463_18.peg

6. glutaminase (GLUN), EC 1.4.1.13, 1.4.7.1, 3.5.1.2, 3.5.1.38, 4.3.3.6, 6.3.4.2, 6.3.5.2, 6.3.5.4, 6.3.5.5
   L-glutamine + Water -> L-glutamate + Ammonium  (cytoplasm)
   Genes: 1284825.3.291.peg

7. Glutamate Decarboxylase (GLUDC), EC 4.1.1.15
   L-glutamate + proton -> 4-Aminobutanoate + Carbon dioxide  (cytoplasm)
   Genes: WP_002916576.1

8. 4-aminobutyrate transaminase (ABTA), EC 2.6.1.19
   4-Aminobutanoate + 2-Oxoglutarate -> L-glutamate + Succinic semialdehyde  (cytoplasm)
   Genes: HK37_RS23135 or HK37_RS13420

9. glutamate dehydrogenase (NADP) (GLUDy), EC 1.4.1.4
   L-glutamate + Water + Nicotinamide adenine dinucleotide phosphate <-> 2-Oxoglutarate + proton + Nicotinamide adenine dinucleotide phosphate - reduced + Ammonium  (cytoplasm)
   Genes: 1284825.3.3306_8.peg

10. L-Glutamate:NADP+ oxidoreductase (transaminating) (GLUOX), EC 1.4.1.13
   2 L-glutamate + Nicotinamide adenine dinucleotide phosphate <-> 2-Oxoglutarate + L-glutamine + proton + Nicotinamide adenine dinucleotide phosphate - reduced  (cytoplasm)
   Genes: HK37_RS15320 and (HK37_RS13940 or HK37_RS15315)

11. glutamate synthase (NADH2) (GLUSx), EC 1.4.1.13
   2-Oxoglutarate + L-glutamine + proton + Nicotinamide adenine dinucleotide - reduced -> 2 L-glutamate + Nicotinamide adenine dinucleotide  (cytoplasm)
   Genes: 1284825.3.2298_1.peg or 1284825.3.2299_2.peg or 1284825.3.2573_2.peg

12. 1-pyrroline-5-carboxylate dehydrogenase (P5CD), EC 1.5.1.12
   1-Pyrroline-5-carboxylate + 2 Water + Nicotinamide adenine dinucleotide -> L-glutamate + proton + Nicotinamide adenine dinucleotide - reduced  (cytoplasm)
   Genes: HK37_RS23845

13. 1-pyrroline-5-carboxylate dehydrogenase (PUTA3), EC 1.5.1.12
   L-Glutamate 5-semialdehyde + Water + Nicotinamide adenine dinucleotide -> L-glutamate + 2 proton + Nicotinamide adenine dinucleotide - reduced  (cytoplasm)
   Genes: HK37_RS23845